Cardiolipin Biosynthesis CL(8:0/21:0/a-21:0/i-24:0) (SMP0252879)

Organism: Homo sapiens
Category: Metabolite Pathway / Metabolic

Description:
Cardiolipin (CL) is an important component of the inner mitochondrial membrane where it constitutes about 20% of the total lipid composition. It is essential for the optimal function of numerous enzymes that are involved in mitochondrial energy metabolism (Wikipedia). Cardiolipin biosynthesis occurs mainly in the mitochondria, but there also exists an alternative synthesis route for CDP-diacylglycerol that takes place in the endoplasmic reticulum. This second route may supplement this pathway. All membrane-localized enzymes are coloured dark green in the image. First, dihydroxyacetone phosphate (or glycerone phosphate) from glycolysis is used by the cytosolic enzyme glycerol-3-phosphate dehydrogenase [NAD(+)] to synthesize sn-glycerol 3-phosphate. Second, the mitochondrial outer membrane enzyme glycerol-3-phosphate acyltransferase esterifies an acyl-group to the sn-1 position of sn-glycerol 3-phosphate to form 1-acyl-sn-glycerol 3-phosphate (lysophosphatidic acid or LPA). Third, the enzyme 1-acyl-sn-glycerol-3-phosphate acyltransferase converts LPA into phosphatidic acid (PA or 1,2-diacyl-sn-glycerol 3-phosphate) by esterifying an acyl-group to the sn-2 position of the glycerol backbone. PA is then transferred to the inner mitochondrial membrane to continue cardiolipin synthesis. Fourth, magnesium-dependent phosphatidate cytidylyltransferase catalyzes the conversion of PA into CDP-diacylglycerol. Fifth, CDP-diacylglycerol--glycerol-3-phosphate 3-phosphatidyltransferase synthesizes phosphatidylglycerophosphate (PGP). Sixth, phosphatidylglycerophosphatase and protein-tyrosine phosphatase dephosphorylates PGP to form phosphatidylglycerol (PG). Last, cardiolipin synthase catalyzes the synthesis of cardiolipin by transferring a phosphatidyl group from a second CDP-diacylglycerol to PG. It requires a divalent metal cation cofactor.

References:
PMID 16678169, PMID 21173190, PMID 22409430, PMID 18238778, PMID 24549054, PMID 7772607, PMID 14702039, PMID 17974005